Metabolic pathways - Toxoplasma gondii (part 2 of 4)
KEGG pathway tgo01100
Organism: Toxoplasma gondii (Eukaryotes > Protists > Alveolates > Apicomplexans)
Projected from a reference pathway through KEGG orthologs, so not all of it need apply to this organism.

Citrate cycle (TCA cycle, Krebs cycle) (module M00009, partly present):
(4) 2-Oxoglutarate + Enzyme N6-(lipoyl)lysine => [Dihydrolipoyllysine-residue succinyltransferase] S-succinyldihydrolipoyllysine. 2-Oxoglutarate + Thiamin diphosphate <=> 3-Carboxy-1-hydroxypropyl-ThPP + CO2 (R00621, EC 1.2.4.2). Catalysed by 2-oxoglutarate dehydrogenase E1 component: TGME49_244200 (7898329). Then: 3-Carboxy-1-hydroxypropyl-ThPP + Enzyme N6-(lipoyl)lysine <=> [Dihydrolipoyllysine-residue succinyltransferase] S-succinyldihydrolipoyllysine + Thiamin diphosphate (R03316, EC 1.2.4.2). Catalysed by 2-oxoglutarate dehydrogenase E1 component: TGME49_244200. Alternatively: 2-Oxoglutarate + Enzyme N6-(lipoyl)lysine <=> [Dihydrolipoyllysine-residue succinyltransferase] S-succinyldihydrolipoyllysine + CO2 (R01700, EC 1.2.4.2). Catalysed by 2-oxoglutarate dehydrogenase E1 component: TGME49_244200.
(5) [Dihydrolipoyllysine-residue succinyltransferase] S-succinyldihydrolipoyllysine => Succinyl-CoA + Enzyme N6-(dihydrolipoyl)lysine. Succinyl-CoA + Enzyme N6-(dihydrolipoyl)lysine <=> CoA + [Dihydrolipoyllysine-residue succinyltransferase] S-succinyldihydrolipoyllysine (R02570, EC 2.3.1.61). Catalysed by 2-oxoglutarate dehydrogenase E2 component (dihydrolipoamide succinyltransferase): TGME49_219550 (7896802).
(6) Enzyme N6-(dihydrolipoyl)lysine <=> Enzyme N6-(lipoyl)lysine. Enzyme N6-(dihydrolipoyl)lysine + NAD+ <=> Enzyme N6-(lipoyl)lysine + NADH + H+ (R07618, EC 1.8.1.4). Catalysed by dihydrolipoyl dehydrogenase: PDHE3II (7894161), PDHE3I (7901321).
(7) Succinyl-CoA <=> Succinate. GTP + Succinate + CoA <=> GDP + Orthophosphate + Succinyl-CoA (R00432, EC 6.2.1.4). Catalysed by succinyl-CoA synthetase alpha subunit: SCSA (7896480); succinyl-CoA synthetase beta subunit: TGME49_309752 (7900280). Alternatively: ITP + Succinate + CoA <=> IDP + Orthophosphate + Succinyl-CoA (R00727, EC 6.2.1.4). Catalysed by succinyl-CoA synthetase alpha subunit: SCSA; succinyl-CoA synthetase beta subunit: TGME49_309752.
(8) Succinate <=> Fumarate. Quinone + Succinate <=> Hydroquinone + Fumarate (R02164, EC 1.3.5.1). Catalysed by succinate dehydrogenase (ubiquinone) flavoprotein subunit: TGME49_215590 (7897057); succinate dehydrogenase (ubiquinone) iron-sulfur subunit: TGME49_215280 (7900788).
(9) Fumarate <=> (S)-Malate. (S)-Malate <=> Fumarate + H2O (R01082, EC 4.2.1.2). Catalysed by fumarate hydratase, class I: TGME49_267330 (7900937).
(10) (S)-Malate <=> Oxaloacetate. (S)-Malate + Quinone <=> Oxaloacetate + Hydroquinone (R00361, EC 1.1.5.4). Catalysed by malate dehydrogenase (quinone): TGME49_288500 (7896407).

Reductive pentose phosphate cycle (Calvin cycle) (module M00165, partly present):
(1) CO2 + D-Ribulose 1,5-bisphosphate <=> 3-Phospho-D-glycerate. Reaction R00024. No gene is listed for this step.
(2) 3-Phospho-D-glycerate <=> 3-Phospho-D-glyceroyl phosphate. Reaction R01512 (PGKII, PGKI), as in step 7 of module M00001.
(3) 3-Phospho-D-glyceroyl phosphate <=> D-Glyceraldehyde 3-phosphate. Reaction R01061 (GAPDH1), as in step 6 of module M00001.
(4) D-Glyceraldehyde 3-phosphate <=> Glycerone phosphate. Reaction R01015 (TPI-I, TPI-II), as in step 5 of module M00001.
(5) D-Glyceraldehyde 3-phosphate + Glycerone phosphate <=> D-Fructose 1,6-bisphosphate. Reaction R01068 (TGME49_236040, TGME49_236050), as in step 4 of module M00001.
(6) D-Fructose 1,6-bisphosphate <=> D-Fructose 6-phosphate. Reaction R00762 (TGME49_205380, TGME49_247510), as in step 8 of module M00003.
(7) D-Fructose 6-phosphate + D-Glyceraldehyde 3-phosphate <=> D-Erythrose 4-phosphate + D-Xylulose 5-phosphate. Reaction R01067 (TGME49_318310), as in step 8 of module M00004.
(8) D-Erythrose 4-phosphate + Glycerone phosphate <=> Sedoheptulose 1,7-bisphosphate. Sedoheptulose 1,7-bisphosphate <=> Glycerone phosphate + D-Erythrose 4-phosphate (R01829, EC 4.1.2.13). Catalysed by fructose-bisphosphate aldolase, class I: TGME49_236040, TGME49_236050.
(9) From the product of step 7: D-Erythrose 4-phosphate + D-Fructose 6-phosphate <=> Sedoheptulose 7-phosphate + D-Glyceraldehyde 3-phosphate. Reaction R08575 (TGME49_229360), as in step 7 of module M00004.
(10) From the product of step 8: Sedoheptulose 1,7-bisphosphate <=> Sedoheptulose 7-phosphate. Sedoheptulose 1,7-bisphosphate + H2O <=> Sedoheptulose 7-phosphate + Orthophosphate (R01845, EC 3.1.3.37). Catalysed by sedoheptulose-bisphosphatase: TGME49_235700 (7899418).
(11) Sedoheptulose 7-phosphate + D-Glyceraldehyde 3-phosphate <=> D-Ribose 5-phosphate + D-Xylulose 5-phosphate. Reaction R01641 (TGME49_318310), as in step 6 of module M00004.
(12) D-Ribose 5-phosphate <=> D-Ribulose 5-phosphate. Reaction R01056 (TGME49_239310), as in step 5 of module M00004.
(13) From the product of step 11: D-Xylulose 5-phosphate <=> D-Ribulose 5-phosphate. Reaction R01529 (TGME49_247670), as in step 4 of module M00004.
(14) D-Ribulose 5-phosphate <=> D-Ribulose 1,5-bisphosphate. Reaction R01523. No gene is listed for this step.

Tetrahydrofolate biosynthesis, GTP => THF (module M00126, partly present):
(1) GTP <=> Formamidopyrimidine nucleoside triphosphate. GTP + H2O <=> Formamidopyrimidine nucleoside triphosphate (R00428, EC 3.5.4.16). Catalysed by GTP cyclohydrolase IA: TGME49_253780 (7899920).
(2) Formamidopyrimidine nucleoside triphosphate <=> 2,5-Diaminopyrimidine nucleoside triphosphate. Formamidopyrimidine nucleoside triphosphate + H2O <=> 2,5-Diaminopyrimidine nucleoside triphosphate + Formate (R05046, EC 3.5.4.16). Catalysed by GTP cyclohydrolase IA: TGME49_253780.
(3) 2,5-Diaminopyrimidine nucleoside triphosphate <=> 2,5-Diamino-6-(5'-triphosphoryl-3',4'-trihydroxy-2'-oxopentyl)-amino-4-oxopyrimidine (R05048, EC 3.5.4.16). Catalysed by GTP cyclohydrolase IA: TGME49_253780.
(4) 2,5-Diamino-6-(5'-triphosphoryl-3',4'-trihydroxy-2'-oxopentyl)-amino-4-oxopyrimidine <=> 7,8-Dihydroneopterin 3'-triphosphate. 7,8-Dihydroneopterin 3'-triphosphate + H2O <=> 2,5-Diamino-6-(5'-triphosphoryl-3',4'-trihydroxy-2'-oxopentyl)-amino-4-oxopyrimidine (R04639, EC 3.5.4.16). Catalysed by GTP cyclohydrolase IA: TGME49_253780.
(5) 7,8-Dihydroneopterin 3'-triphosphate <=> Dihydroneopterin phosphate. Reaction R04638. No gene is listed for this step.
(6) Dihydroneopterin phosphate <=> 7,8-Dihydroneopterin. Reaction R04621. No gene is listed for this step.
Alternative to steps 5-6: 7,8-Dihydroneopterin 3'-triphosphate <=> 7,8-Dihydroneopterin. 7,8-Dihydroneopterin 3'-triphosphate + 3 H2O <=> 7,8-Dihydroneopterin + 3 Orthophosphate (R04620, EC 3.1.3.1). Catalysed by alkaline phosphatase D: TGME49_265830 (7893752), TGME49_252380 (7894258).
(7) 7,8-Dihydroneopterin <=> 6-(Hydroxymethyl)-7,8-dihydropterin. Reaction R03504. No gene is listed for this step.
(8) 6-(Hydroxymethyl)-7,8-dihydropterin <=> 6-Hydroxymethyl-7,8-dihydropterin diphosphate. ATP + 6-(Hydroxymethyl)-7,8-dihydropterin <=> AMP + 6-Hydroxymethyl-7,8-dihydropterin diphosphate (R03503, EC 2.7.6.3). Catalysed by 2-amino-4-hydroxy-6-hydroxymethyldihydropteridine diphosphokinase / dihydropteroate synthase: TGME49_259550 (7899061).
(9) From the product of step 7: 6-(Hydroxymethyl)-7,8-dihydropterin <=> Dihydropteroate. 6-(Hydroxymethyl)-7,8-dihydropterin + 4-Aminobenzoate <=> Dihydropteroate + H2O (R03066, EC 2.5.1.15). Catalysed by 2-amino-4-hydroxy-6-hydroxymethyldihydropteridine diphosphokinase / dihydropteroate synthase: TGME49_259550.
(10) From the product of step 8: 6-Hydroxymethyl-7,8-dihydropterin diphosphate <=> Dihydropteroate. 6-Hydroxymethyl-7,8-dihydropterin diphosphate + 4-Aminobenzoate <=> Diphosphate + Dihydropteroate (R03067, EC 2.5.1.15). Catalysed by 2-amino-4-hydroxy-6-hydroxymethyldihydropteridine diphosphokinase / dihydropteroate synthase: TGME49_259550.
(11) Dihydropteroate <=> Dihydrofolate. ATP + Dihydropteroate + L-Glutamate <=> ADP + Orthophosphate + Dihydrofolate (R02237, EC 6.3.2.12, 6.3.2.17). Catalysed by dihydrofolate synthase / folylpolyglutamate synthase: TGME49_271350 (7897017).
(12) Dihydrofolate <=> Tetrahydrofolate. Tetrahydrofolate + NAD+ <=> Dihydrofolate + NADH + H+ (R00936, EC 1.5.1.3). Catalysed by dihydrofolate reductase / thymidylate synthase: TGME49_249180. Alternatively: Tetrahydrofolate + NADP+ <=> Dihydrofolate + NADPH + H+ (R00939, EC 1.5.1.3). Catalysed by dihydrofolate reductase / thymidylate synthase: TGME49_249180.

Leucine degradation, leucine => acetoacetate + acetyl-CoA (module M00036, partly present):
(1) L-Leucine <=> 4-Methyl-2-oxopentanoate. L-Leucine + 2-Oxoglutarate <=> 4-Methyl-2-oxopentanoate + L-Glutamate (R01090, EC 2.6.1.42). Catalysed by branched-chain amino acid aminotransferase: TGME49_297850 (7901469).
(2) 4-Methyl-2-oxopentanoate + Enzyme N6-(lipoyl)lysine => [Dihydrolipoyllysine-residue (2-methylpropanoyl)transferase] S-(3-methylbutanoyl)dihydrolipoyllysine. 4-Methyl-2-oxopentanoate + Thiamin diphosphate <=> 3-Methyl-1-hydroxybutyl-ThPP + CO2 (R07601, EC 1.2.4.4). Catalysed by 2-oxoisovalerate dehydrogenase E1 component subunit alpha: TGME49_239490 (7894712), TGME49_292100 (7896490); 2-oxoisovalerate dehydrogenase E1 component subunit beta: TGME49_314400 (7896018). Then: 3-Methyl-1-hydroxybutyl-ThPP + Enzyme N6-(lipoyl)lysine <=> [Dihydrolipoyllysine-residue (2-methylpropanoyl)transferase] S-(3-methylbutanoyl)dihydrolipoyllysine + Thiamin diphosphate (R07602, EC 1.2.4.4). Catalysed by 2-oxoisovalerate dehydrogenase E1 component subunit alpha: TGME49_239490, TGME49_292100; 2-oxoisovalerate dehydrogenase E1 component subunit beta: TGME49_314400.
(3) [Dihydrolipoyllysine-residue (2-methylpropanoyl)transferase] S-(3-methylbutanoyl)dihydrolipoyllysine <=> 3-Methylbutanoyl-CoA + Enzyme N6-(dihydrolipoyl)lysine. 3-Methylbutanoyl-CoA + Enzyme N6-(dihydrolipoyl)lysine <=> CoA + [Dihydrolipoyllysine-residue (2-methylpropanoyl)transferase] S-(3-methylbutanoyl)dihydrolipoyllysine (R04097, EC 2.3.1.168). Catalysed by 2-oxoisovalerate dehydrogenase E2 component (dihydrolipoyl transacylase): TGME49_319920 (7900804).
(4) Enzyme N6-(dihydrolipoyl)lysine <=> Enzyme N6-(lipoyl)lysine. Reaction R07618 (PDHE3II, PDHE3I), as in step 6 of module M00009.
(5) From the product of step 3: 3-Methylbutanoyl-CoA <=> 3-Methylcrotonyl-CoA. 3-Methylbutanoyl-CoA + FAD <=> 3-Methylcrotonyl-CoA + FADH2 (R04095, EC 1.3.8.4). Catalysed by isovaleryl-CoA dehydrogenase: TGME49_205430 (7894527).
(6) 3-Methylcrotonyl-CoA <=> 3-Methylglutaconyl-CoA. ATP + 3-Methylcrotonyl-CoA + HCO3- <=> ADP + Orthophosphate + 3-Methylglutaconyl-CoA (R04138, EC 6.4.1.4). Catalysed by 3-methylcrotonyl-CoA carboxylase beta subunit: TGME49_269680 (7896972).
(7) 3-Methylglutaconyl-CoA <=> (S)-3-Hydroxy-3-methylglutaryl-CoA. Reaction R02085. No gene is listed for this step.
(8) (S)-3-Hydroxy-3-methylglutaryl-CoA <=> Acetoacetate. (S)-3-Hydroxy-3-methylglutaryl-CoA <=> Acetyl-CoA + Acetoacetate (R01360, EC 4.1.3.4). Catalysed by hydroxymethylglutaryl-CoA lyase: TGME49_204460 (7894469).

Pimeloyl-ACP biosynthesis, BioC-BioH pathway, malonyl-ACP => pimeloyl-ACP (module M00572, partly present):
(1) Malonyl-[acyl-carrier protein] <=> Malonyl-[acp] methyl ester. Reaction R09543. No gene is listed for this step.
(2) Malonyl-[acp] methyl ester <=> 3-Ketoglutaryl-[acp] methyl ester. Malonyl-[acp] methyl ester + Malonyl-[acyl-carrier protein] <=> 3-Ketoglutaryl-[acp] methyl ester + CO2 + Acyl-carrier protein (R10115, EC 2.3.1.179). Catalysed by 3-oxoacyl-[acyl-carrier-protein] synthase II: TGME49_293590.
(3) 3-Ketoglutaryl-[acp] methyl ester <=> 3-Hydroxyglutaryl-[acp] methyl ester. 3-Ketoglutaryl-[acp] methyl ester + NADPH + H+ <=> 3-Hydroxyglutaryl-[acp] methyl ester + NADP+ (R10116, EC 1.1.1.100). Catalysed by 3-oxoacyl-[acyl-carrier protein] reductase: TGME49_217740.
(4) 3-Hydroxyglutaryl-[acp] methyl ester <=> Enoylglutaryl-[acp] methyl ester. 3-Hydroxyglutaryl-[acp] methyl ester <=> Enoylglutaryl-[acp] methyl ester + H2O (R10117, EC 4.2.1.59). Catalysed by 3-hydroxyacyl-[acyl-carrier-protein] dehydratase: TGME49_321570.
(5) Enoylglutaryl-[acp] methyl ester <=> Glutaryl-[acp] methyl ester. Enoylglutaryl-[acp] methyl ester + NADPH + H+ <=> Glutaryl-[acp] methyl ester + NADP+ (R10118, EC 1.3.1.10). Catalysed by enoyl-[acyl-carrier protein] reductase I: ENR.
(6) Glutaryl-[acp] methyl ester <=> 3-Ketopimeloyl-[acp] methyl ester. Glutaryl-[acp] methyl ester + Malonyl-[acyl-carrier protein] <=> 3-Ketopimeloyl-[acp] methyl ester + CO2 + Acyl-carrier protein (R10119, EC 2.3.1.179). Catalysed by 3-oxoacyl-[acyl-carrier-protein] synthase II: TGME49_293590.
(7) 3-Ketopimeloyl-[acp] methyl ester <=> 3-Hydroxypimeloyl-[acp] methyl ester. 3-Ketopimeloyl-[acp] methyl ester + NADPH + H+ <=> 3-Hydroxypimeloyl-[acp] methyl ester + NADP+ (R10120, EC 1.1.1.100). Catalysed by 3-oxoacyl-[acyl-carrier protein] reductase: TGME49_217740.
(8) 3-Hydroxypimeloyl-[acp] methyl ester <=> Enoylpimeloyl-[acp] methyl ester. 3-Hydroxypimeloyl-[acp] methyl ester <=> Enoylpimeloyl-[acp] methyl ester + H2O (R10121, EC 4.2.1.59). Catalysed by 3-hydroxyacyl-[acyl-carrier-protein] dehydratase: TGME49_321570.
(9) Enoylpimeloyl-[acp] methyl ester <=> Pimeloyl-[acyl-carrier protein] methyl ester. Enoylpimeloyl-[acp] methyl ester + NADPH + H+ <=> Pimeloyl-[acyl-carrier protein] methyl ester + NADP+ (R10122, EC 1.3.1.10). Catalysed by enoyl-[acyl-carrier protein] reductase I: ENR.
(10) Pimeloyl-[acyl-carrier protein] methyl ester <=> Pimeloyl-[acyl-carrier protein]. Reaction R09725. No gene is listed for this step.

Lysine biosynthesis, DAP dehydrogenase pathway, aspartate => lysine (module M00526, partly present):
(1) L-Aspartate <=> 4-Phospho-L-aspartate. ATP + L-Aspartate <=> ADP + 4-Phospho-L-aspartate (R00480, EC 2.7.2.4). Catalysed by aspartate kinase: TGME49_227090 (7895396).
(2) 4-Phospho-L-aspartate <=> L-Aspartate 4-semialdehyde. L-Aspartate 4-semialdehyde + Orthophosphate + NADP+ <=> 4-Phospho-L-aspartate + NADPH + H+ (R02291, EC 1.2.1.11). Catalysed by aspartate-semialdehyde dehydrogenase: TGME49_205420 (7893987).
(3) L-Aspartate 4-semialdehyde <=> (2S,4S)-4-Hydroxy-2,3,4,5-tetrahydrodipicolinate. L-Aspartate 4-semialdehyde + Pyruvate <=> (2S,4S)-4-Hydroxy-2,3,4,5-tetrahydrodipicolinate + H2O (R10147, EC 4.3.3.7). Catalysed by 4-hydroxy-tetrahydrodipicolinate synthase: TGME49_242300 (7899681).
(4) (2S,4S)-4-Hydroxy-2,3,4,5-tetrahydrodipicolinate <=> 2,3,4,5-Tetrahydrodipicolinate. 2,3,4,5-Tetrahydrodipicolinate + NAD+ + H2O <=> (2S,4S)-4-Hydroxy-2,3,4,5-tetrahydrodipicolinate + NADH + H+ (R04198, EC 1.17.1.8). Catalysed by 4-hydroxy-tetrahydrodipicolinate reductase: TGME49_243680 (7894933). Alternatively: 2,3,4,5-Tetrahydrodipicolinate + NADP+ + H2O <=> (2S,4S)-4-Hydroxy-2,3,4,5-tetrahydrodipicolinate + NADPH + H+ (R04199, EC 1.17.1.8). Catalysed by 4-hydroxy-tetrahydrodipicolinate reductase: TGME49_243680.
(5) 2,3,4,5-Tetrahydrodipicolinate <=> L-2-Amino-6-oxoheptanedioate. L-2-Amino-6-oxoheptanedioate <=> 2,3,4,5-Tetrahydrodipicolinate + H2O (R04336). Non-enzymatic.
(6) L-2-Amino-6-oxoheptanedioate <=> meso-2,6-Diaminoheptanedioate. Reaction R02755. No gene is listed for this step.
(7) meso-2,6-Diaminoheptanedioate <=> L-Lysine. Reaction R00451. No gene is listed for this step.

Malonate semialdehyde pathway, propanoyl-CoA => acetyl-CoA (module M00013, partly present):
(1) Propanoyl-CoA <=> Propenoyl-CoA. Propanoyl-CoA + Oxygen <=> Propenoyl-CoA + Hydrogen peroxide (R12356, EC 1.3.3.6). Catalysed by acyl-CoA oxidase: TGME49_315480, TGME49_247500, TGME49_231900.
(2) Propenoyl-CoA <=> 3-Hydroxypropionyl-CoA. 3-Hydroxypropionyl-CoA <=> Propenoyl-CoA + H2O (R03045, EC 4.2.1.17). Catalysed by enoyl-CoA hydratase: TGME49_317705.
(3) 3-Hydroxypropionyl-CoA <=> 3-Hydroxypropanoate. 3-Hydroxypropanoate + CoA <=> 3-Hydroxypropionyl-CoA + H2O (R03158, EC 3.1.2.4). Catalysed by 3-hydroxyisobutyryl-CoA hydrolase: TGME49_224090 (7898228).
(4) 3-Hydroxypropanoate <=> 3-Oxopropanoate. Reaction R01608. No gene is listed for this step.
(5) 3-Oxopropanoate <=> Acetyl-CoA. 3-Oxopropanoate + CoA + NAD+ <=> Acetyl-CoA + CO2 + NADH + H+ (R00705, EC 1.2.1.18, 1.2.1.27). Catalysed by malonate-semialdehyde dehydrogenase (acetylating) / methylmalonate-semialdehyde dehydrogenase: TGME49_311370 (7900520). Alternatively: 3-Oxopropanoate + CoA + NADP+ <=> Acetyl-CoA + CO2 + NADPH + H+ (R00706, EC 1.2.1.18). Catalysed by malonate-semialdehyde dehydrogenase (acetylating) / methylmalonate-semialdehyde dehydrogenase: TGME49_311370.

Heme biosynthesis, plants and bacteria, glutamate => heme (module M00121, partly present):
(1) L-Glutamate <=> L-Glutamyl-tRNA(Glu). tRNA(Glu) + L-Glutamate + ATP <=> L-Glutamyl-tRNA(Glu) + Diphosphate + AMP (R05578, EC 6.1.1.17). Catalysed by glutamyl-tRNA synthetase: TGME49_263870 (7897263).
(2) L-Glutamyl-tRNA(Glu) <=> (S)-4-Amino-5-oxopentanoate. Reaction R04109. No gene is listed for this step.
(3) (S)-4-Amino-5-oxopentanoate <=> 5-Aminolevulinate. Reaction R02272. No gene is listed for this step.
(4) 5-Aminolevulinate <=> Porphobilinogen. 2 5-Aminolevulinate <=> Porphobilinogen + 2 H2O (R00036, EC 4.2.1.24). Catalysed by porphobilinogen synthase: PBGS (7900026).
(5) Porphobilinogen <=> Hydroxymethylbilane. 4 Porphobilinogen + H2O <=> Hydroxymethylbilane + 4 Ammonia (R00084, EC 2.5.1.61). Catalysed by hydroxymethylbilane synthase: TGME49_271420 (7897377).
(6) Hydroxymethylbilane <=> Uroporphyrinogen III. Reaction R03165. No gene is listed for this step.
(7) Uroporphyrinogen III <=> Coproporphyrinogen III. Uroporphyrinogen III <=> Coproporphyrinogen III + 4 CO2 (R03197, EC 4.1.1.37). Catalysed by uroporphyrinogen decarboxylase: TGME49_289940 (7897810).
(8) Coproporphyrinogen III <=> Protoporphyrinogen IX. Coproporphyrinogen III + Oxygen <=> Protoporphyrinogen IX + 2 CO2 + 2 H2O (R03220, EC 1.3.3.3). Catalysed by coproporphyrinogen III oxidase: TGME49_223020 (7895694).
(9) Protoporphyrinogen IX <=> Protoporphyrin. Reaction R03222 or R09489 or R12605. No gene is listed for this step.
(10) Protoporphyrin <=> Heme. Reaction R00310. No gene is listed for this step.

Methylcitrate cycle (module M00982, partly present):
(1) Oxaloacetate + Propanoyl-CoA <=> 2-Methylcitrate. 2-Methylcitrate + CoA <=> Propanoyl-CoA + Oxaloacetate + H2O (R00931, EC 2.3.3.5). Catalysed by 2-methylcitrate synthase: TGME49_263130.
(2) 2-Methylcitrate <=> 2-Methyl-trans-aconitate. Reaction R11263. No gene is listed for this step.
(3) 2-Methyl-trans-aconitate <=> (Z)-But-2-ene-1,2,3-tricarboxylate. Reaction R11264. No gene is listed for this step.
(4) (Z)-But-2-ene-1,2,3-tricarboxylate <=> (2S,3R)-3-Hydroxybutane-1,2,3-tricarboxylate. Reaction R04425. No gene is listed for this step.
(5) (2S,3R)-3-Hydroxybutane-1,2,3-tricarboxylate <=> Succinate. (2S,3R)-3-Hydroxybutane-1,2,3-tricarboxylate <=> Pyruvate + Succinate (R00409, EC 4.1.3.30). Catalysed by methylisocitrate lyase: TGME49_293810 (7900201).
(6) Succinate <=> Fumarate. Reaction R02164 (TGME49_215590, TGME49_215280), as in step 8 of module M00009.
(7) Fumarate <=> (S)-Malate. Reaction R01082 (TGME49_267330), as in step 9 of module M00009.
(8) (S)-Malate <=> Oxaloacetate. Reaction R00361 (TGME49_288500), as in step 10 of module M00009.

Pantothenate biosynthesis, valine/L-aspartate => pantothenate (module M00119, partly present):
(1) L-Valine <=> 3-Methyl-2-oxobutanoic acid. L-Valine + 2-Oxoglutarate <=> 3-Methyl-2-oxobutanoic acid + L-Glutamate (R01214, EC 2.6.1.42). Catalysed by branched-chain amino acid aminotransferase: TGME49_297850.
(2) 3-Methyl-2-oxobutanoic acid <=> 2-Dehydropantoate. 5,10-Methylenetetrahydrofolate + 3-Methyl-2-oxobutanoic acid + H2O <=> Tetrahydrofolate + 2-Dehydropantoate (R01226, EC 2.1.2.11). Catalysed by 3-methyl-2-oxobutanoate hydroxymethyltransferase: TGME49_257050 (7895511).
(3) 2-Dehydropantoate <=> (R)-Pantoate. (R)-Pantoate + NADP+ <=> 2-Dehydropantoate + NADPH + H+ (R02472, EC 1.1.1.169). Catalysed by 2-dehydropantoate 2-reductase: TGME49_257050.
(4) New starting compound: L-Aspartate <=> beta-Alanine. Reaction R00489. No gene is listed for this step.
(5) (R)-Pantoate + beta-Alanine <=> Pantothenate. ATP + (R)-Pantoate + beta-Alanine <=> AMP + Diphosphate + Pantothenate (R02473, EC 6.3.2.1). Catalysed by pantoate--beta-alanine ligase: TGME49_265870 (7893756).

Threonine biosynthesis, aspartate => homoserine => threonine (module M00018, partly present):
(1) L-Aspartate <=> 4-Phospho-L-aspartate. Reaction R00480 (TGME49_227090), as in step 1 of module M00526.
(2) 4-Phospho-L-aspartate <=> L-Aspartate 4-semialdehyde. Reaction R02291 (TGME49_205420), as in step 2 of module M00526.
(3) L-Aspartate 4-semialdehyde <=> L-Homoserine. Reaction R01773 or R01775. No gene is listed for this step.
(4) L-Homoserine <=> O-Phospho-L-homoserine. ATP + L-Homoserine <=> ADP + O-Phospho-L-homoserine (R01771, EC 2.7.1.39). Catalysed by homoserine kinase: TGME49_216640 (7898488).
(5) O-Phospho-L-homoserine <=> L-Threonine. O-Phospho-L-homoserine + H2O <=> L-Threonine + Orthophosphate (R01466, EC 4.2.3.1). Catalysed by threonine synthase: TGME49_220840 (7895222).

beta-Oxidation, peroxisome, VLCFA (module M00861, partly present):
(1) (6Z,9Z,12Z,15Z,18Z,21Z)-Tetracosahexaenoyl-CoA => (2E,6Z,9Z,12Z,15Z,18Z,21Z)-Tetracosaheptaenoyl-CoA. (6Z,9Z,12Z,15Z,18Z,21Z)-Tetracosahexaenoyl-CoA + Oxygen <=> (2E,6Z,9Z,12Z,15Z,18Z,21Z)-Tetracosaheptaenoyl-CoA + Hydrogen peroxide (R07934, EC 1.3.3.6). Catalysed by acyl-CoA oxidase: TGME49_315480, TGME49_247500, TGME49_231900.
(2) (2E,6Z,9Z,12Z,15Z,18Z,21Z)-Tetracosaheptaenoyl-CoA => (3R,6Z,9Z,12Z,15Z,18Z,21Z)-3-Hydroxytetracosahexaenoyl-CoA. Reaction R07935. No gene is listed for this step.
(3) (3R,6Z,9Z,12Z,15Z,18Z,21Z)-3-Hydroxytetracosahexaenoyl-CoA => (6Z,9Z,12Z,15Z,18Z,21Z)-3-Oxotetracosahexaenoyl-CoA. Reaction R07936. No gene is listed for this step.
(4) (6Z,9Z,12Z,15Z,18Z,21Z)-3-Oxotetracosahexaenoyl-CoA => (4Z,7Z,10Z,13Z,16Z,19Z)-Docosahexaenoyl-CoA. (4Z,7Z,10Z,13Z,16Z,19Z)-Docosahexaenoyl-CoA + Acetyl-CoA <=> CoA + (6Z,9Z,12Z,15Z,18Z,21Z)-3-Oxotetracosahexaenoyl-CoA (R07937, EC 2.3.1.16). Catalysed by acetyl-CoA acyltransferase 1: TGME49_273740.
(5) New starting compound: (6Z,9Z,12Z,15Z,18Z)-Tetracosapentaenoyl-CoA => (2E,6Z,9Z,12Z,15Z,18Z)-Tetracosahexaenoyl-CoA. (6Z,9Z,12Z,15Z,18Z)-Tetracosapentaenoyl-CoA + Oxygen <=> (2E,6Z,9Z,12Z,15Z,18Z)-Tetracosahexaenoyl-CoA + Hydrogen peroxide (R07950, EC 1.3.3.6). Catalysed by acyl-CoA oxidase: TGME49_315480, TGME49_247500, TGME49_231900.
(6) (2E,6Z,9Z,12Z,15Z,18Z)-Tetracosahexaenoyl-CoA => (3R,6Z,9Z,12Z,15Z,18Z)-3-Hydroxytetracosapentaenoyl-CoA. Reaction R07951. No gene is listed for this step.
(7) (3R,6Z,9Z,12Z,15Z,18Z)-3-Hydroxytetracosapentaenoyl-CoA => (6Z,9Z,12Z,15Z,18Z)-3-Oxotetracosapentaenoyl-CoA. Reaction R07952. No gene is listed for this step.
(8) (6Z,9Z,12Z,15Z,18Z)-3-Oxotetracosapentaenoyl-CoA => (4Z,7Z,10Z,13Z,16Z)-Docosapentaenoyl-CoA. (4Z,7Z,10Z,13Z,16Z)-Docosapentaenoyl-CoA + Acetyl-CoA <=> CoA + (6Z,9Z,12Z,15Z,18Z)-3-Oxotetracosapentaenoyl-CoA (R07953, EC 2.3.1.16). Catalysed by acetyl-CoA acyltransferase 1: TGME49_273740.

Methionine degradation (module M00035, partly present):
(1) L-Methionine <=> S-Adenosyl-L-methionine. Orthophosphate + Diphosphate + S-Adenosyl-L-methionine <=> ATP + L-Methionine + H2O (R00177, EC 2.5.1.6). Catalysed by S-adenosylmethionine synthetase: TGME49_240690 (7899677).
(2) S-Adenosyl-L-methionine <=> S-Adenosyl-L-homocysteine. Reaction R04858. No gene is listed for this step.
(3) S-Adenosyl-L-homocysteine <=> L-Homocysteine. S-Adenosyl-L-homocysteine + H2O <=> Adenosine + L-Homocysteine (R00192, EC 3.13.2.1). Catalysed by adenosylhomocysteinase: TGME49_225050 (7896155).
(4) L-Serine + L-Homocysteine <=> L-Cystathionine. L-Serine + L-Homocysteine <=> L-Cystathionine + H2O (R01290, EC 4.2.1.22). Catalysed by cystathionine beta-synthase: TGME49_259180 (7894874).

Inositol phosphate metabolism, PI=> PIP2 => Ins(1,4,5)P3 => Ins(1,3,4,5)P4 (module M00130, partly present):
(1) 1-Phosphatidyl-D-myo-inositol <=> 1-Phosphatidyl-1D-myo-inositol 4-phosphate. ATP + 1-Phosphatidyl-D-myo-inositol <=> ADP + 1-Phosphatidyl-1D-myo-inositol 4-phosphate (R03361, EC 2.7.1.67). Catalysed by phosphatidylinositol 4-kinase B: TGME49_296010 (7897877).
(2) 1-Phosphatidyl-1D-myo-inositol 4-phosphate <=> 1-Phosphatidyl-D-myo-inositol 4,5-bisphosphate. ATP + 1-Phosphatidyl-1D-myo-inositol 4-phosphate <=> ADP + 1-Phosphatidyl-D-myo-inositol 4,5-bisphosphate (R03469, EC 2.7.1.68). Catalysed by 1-phosphatidylinositol-4-phosphate 5-kinase: TGME49_230490 (7900596).
(3) 1-Phosphatidyl-D-myo-inositol 4,5-bisphosphate <=> D-myo-Inositol 1,4,5-trisphosphate. 1-Phosphatidyl-D-myo-inositol 4,5-bisphosphate + H2O <=> D-myo-Inositol 1,4,5-trisphosphate + 1,2-Diacyl-sn-glycerol (R03435, EC 3.1.4.11). Catalysed by phosphatidylinositol phospholipase C, eta: PIPLC (7899514).
(4) D-myo-Inositol 1,4,5-trisphosphate <=> 1D-myo-Inositol 1,3,4,5-tetrakisphosphate. Reaction R03433. No gene is listed for this step.

Glycine cleavage system (module M00621, partly present):
(1) Glycine + Lipoylprotein <=> [Protein]-S8-aminomethyldihydrolipoyllysine + CO2. Reaction R03425. No gene is listed for this step.
(2) [Protein]-S8-aminomethyldihydrolipoyllysine + Tetrahydrofolate <=> Dihydrolipoylprotein + 5,10-Methylenetetrahydrofolate + Ammonia (R04125, EC 2.1.2.10). Catalysed by glycine cleavage system T protein (aminomethyltransferase): TGME49_237470 (7899462).
(3) Dihydrolipoylprotein <=> Lipoylprotein. Dihydrolipoylprotein + NAD+ <=> Lipoylprotein + NADH + H+ (R03815, EC 1.8.1.4). Catalysed by dihydrolipoyl dehydrogenase: PDHE3II, PDHE3I.
(4) From the substrate of step 2: Glycine + Tetrahydrofolate <=> Ammonia + 5,10-Methylenetetrahydrofolate. Glycine + Tetrahydrofolate + NAD+ <=> 5,10-Methylenetetrahydrofolate + Ammonia + CO2 + NADH + H+ (R01221, EC 1.4.1.27). Catalysed by dihydrolipoyl dehydrogenase: PDHE3II, PDHE3I; glycine cleavage system T protein (aminomethyltransferase): TGME49_237470.

N-glycan precursor trimming (module M00073, partly present):
(1) (Glc)3 (GlcNAc)2 (Man)9 (Asn)1 <=> (Glc)2 (GlcNAc)2 (Man)9 (Asn)1. H2O + G00009 <=> beta-D-Glucose + G00171 (R05979, EC 3.2.1.106). Catalysed by mannosyl-oligosaccharide glucosidase: TGME49_242020 (7893926).
(2) (Glc)2 (GlcNAc)2 (Man)9 (Asn)1 <=> (Glc)1 (GlcNAc)2 (Man)9 (Asn)1. H2O + G00171 <=> D-Glucose + G00010 (R05980, EC 3.2.1.207). Catalysed by mannosyl-oligosaccharide alpha-1,3-glucosidase: TGME49_253030 (7894282).
(3) (Glc)1 (GlcNAc)2 (Man)9 (Asn)1 <=> (GlcNAc)2 (Man)9 (Asn)1. H2O + G00010 <=> D-Glucose + G00011 (R05981, EC 3.2.1.207). Catalysed by mannosyl-oligosaccharide alpha-1,3-glucosidase: TGME49_253030.
(4) (GlcNAc)2 (Man)9 (Asn)1 <=> (GlcNAc)2 (Man)8 (Asn)1. Reaction R06722. No gene is listed for this step.
(5) (GlcNAc)2 (Man)8 (Asn)1 <=> (GlcNAc)2 (Man)5 (Asn)1. Reaction R12479. No gene is listed for this step.

Triacylglycerol biosynthesis (module M00089, partly present):
(1) sn-Glycerol 3-phosphate <=> 1-Acyl-sn-glycerol 3-phosphate. sn-Glycerol 3-phosphate + Acyl-CoA <=> 1-Acyl-sn-glycerol 3-phosphate + CoA (R00851, EC 2.3.1.15). Catalysed by glycerol-3-phosphate O-acyltransferase: TGME49_270910 (7896982); glycerol-3-phosphate O-acyltransferase / dihydroxyacetone phosphate acyltransferase: TGME49_256980 (7898813).
(2) 1-Acyl-sn-glycerol 3-phosphate <=> Phosphatidate. Reaction R02241. No gene is listed for this step.
(3) Phosphatidate <=> 1,2-Diacyl-sn-glycerol. Phosphatidate + H2O <=> 1,2-Diacyl-sn-glycerol + Orthophosphate (R02239, EC 3.1.3.4). Catalysed by phospholipid phosphatase: TGME49_247360 (7897948); phosphatidate phosphatase LPIN: TGME49_230690 (7899794).
(4) 1,2-Diacyl-sn-glycerol <=> Triacylglycerol. Triacylglycerol + CoA <=> 1,2-Diacyl-sn-glycerol + Acyl-CoA (R02251, EC 2.3.1.20). Catalysed by diacylglycerol O-acyltransferase 1: TGME49_232730 (7898916).

Glycogen biosynthesis, glucose-1P => glycogen/starch (module M00854, partly present):
(1) D-Glucose 1-phosphate <=> UDP-glucose. Reaction R00289 (TGME49_218200), as in step 3 of module M00549.
(2) UDP-glucose <=> Amylose. UDP-glucose + Amylose <=> UDP + Amylose (R00292, EC 2.4.1.11, 2.4.1.242). Catalysed by glycogenin: TGME49_310400 (7895537).
(3) From the substrate of step 1: D-Glucose 1-phosphate <=> ADP-glucose. Reaction R00948. No gene is listed for this step.
(4) ADP-glucose <=> Amylose. Reaction R02421. No gene is listed for this step.
(5) Amylose <=> Starch (R02110, EC 2.4.1.18). Catalysed by 1,4-alpha-glucan branching enzyme: TGME49_316520 (7897561).

UDP-GlcNAc biosynthesis, eukaryotes, Fru-6P => UDP-GlcNAc (module M00892, partly present):
(1) D-Fructose 6-phosphate <=> D-Glucosamine 6-phosphate. L-Glutamine + D-Fructose 6-phosphate <=> L-Glutamate + D-Glucosamine 6-phosphate (R00768, EC 2.6.1.16). Catalysed by glutamine---fructose-6-phosphate transaminase (isomerizing): TGME49_231350 (7900585).
(2) D-Glucosamine 6-phosphate <=> N-Acetyl-D-glucosamine 6-phosphate. Reaction R02058. No gene is listed for this step.
(3) N-Acetyl-D-glucosamine 6-phosphate <=> N-Acetyl-alpha-D-glucosamine 1-phosphate (R08193, EC 5.4.2.3). Catalysed by phosphoacetylglucosamine mutase: TGME49_264650 (7900890).
(4) N-Acetyl-alpha-D-glucosamine 1-phosphate <=> UDP-N-acetyl-alpha-D-glucosamine. UTP + N-Acetyl-alpha-D-glucosamine 1-phosphate <=> Diphosphate + UDP-N-acetyl-alpha-D-glucosamine (R00416, EC 2.7.7.23). Catalysed by UDP-N-acetylglucosamine/UDP-N-acetylgalactosamine diphosphorylase: TGME49_264780 (7900686).

Phosphatidylcholine (PC) biosynthesis, choline => PC (module M00090, partly present):
(1) Choline <=> Choline phosphate. ATP + Choline <=> ADP + Choline phosphate (R01021, EC 2.7.1.32). Catalysed by choline/ethanolamine kinase: TGME49_320630.
(2) Choline phosphate <=> CDP-choline. CTP + Choline phosphate <=> Diphosphate + CDP-choline (R01890, EC 2.7.7.15). Catalysed by choline-phosphate cytidylyltransferase: TGME49_216930 (7898517).
(3) CDP-choline <=> Phosphatidylcholine. Reaction R01321. No gene is listed for this step.

Phosphatidylethanolamine (PE) biosynthesis, PA => PS => PE (module M00093, partly present):
(1) Phosphatidate <=> CDP-diacylglycerol. CTP + Phosphatidate <=> Diphosphate + CDP-diacylglycerol (R01799, EC 2.7.7.41). Catalysed by phosphatidate cytidylyltransferase: TGME49_281980 (7899715).
(2) CDP-diacylglycerol <=> Phosphatidylserine. Reaction R01800. No gene is listed for this step.
(3) Phosphatidylserine <=> Phosphatidylethanolamine. Phosphatidylserine <=> Phosphatidylethanolamine + CO2 (R02055, EC 4.1.1.65). Catalysed by phosphatidylserine decarboxylase: TGME49_225550 (7895076).

Ceramide biosynthesis (module M00094, partly present):
(1) Palmitoyl-CoA + L-Serine <=> 3-Dehydrosphinganine. Reaction R01281. No gene is listed for this step.
(2) 3-Dehydrosphinganine <=> Sphinganine. Sphinganine + NADP+ <=> 3-Dehydrosphinganine + NADPH + H+ (R02978, EC 1.1.1.102). Catalysed by 3-dehydrosphinganine reductase: TGME49_304470 (7893847).
(3) Sphinganine <=> Dihydroceramide. Reaction R06517. No gene is listed for this step.
(4) Dihydroceramide <=> N-Acylsphingosine. Dihydroceramide + 2 Ferrocytochrome b5 + Oxygen + 2 H+ <=> N-Acylsphingosine + 2 Ferricytochrome b5 + 2 H2O (R06519, EC 1.14.19.17). Catalysed by sphingolipid 4-desaturase/C4-monooxygenase: TGME49_237200 (7899392).

Lipoic acid biosynthesis, plants and bacteria, octanoyl-ACP => dihydrolipoyl-E2/H (module M00881, partly present):
(1) Octanoyl-[acp] <=> [Lipoyl-carrier protein E2]-N6-octanoyl-L-lysine. Reaction R12427. No gene is listed for this step.
(2) [Lipoyl-carrier protein E2]-N6-octanoyl-L-lysine <=> Enzyme N6-(dihydrolipoyl)lysine. [Lipoyl-carrier protein E2]-N6-octanoyl-L-lysine + [Fe-S] cluster scaffold protein carrying a [4Fe-4S]2+ cluster + 2 S-Adenosyl-L-methionine + 2 Reduced [2Fe-2S] ferredoxin + 8 H+ <=> Enzyme N6-(dihydrolipoyl)lysine + [Fe-S] cluster scaffold protein + 2 Hydrogen sulfide + 4 Fe2+ + 2 L-Methionine + 2 5'-Deoxyadenosine + 2 Oxidized [2Fe-2S] ferredoxin (R12423, EC 2.8.1.8). Catalysed by lipoyl synthase: LIPA (7897594).
(3) From the substrate of step 1: Octanoyl-[acp] <=> [Glycine cleavage system H]-N6-octanoyl-L-lysine. Reaction R12428. No gene is listed for this step.
(4) [Glycine cleavage system H]-N6-octanoyl-L-lysine <=> Dihydrolipoylprotein. [Glycine cleavage system H]-N6-octanoyl-L-lysine + [Fe-S] cluster scaffold protein carrying a [4Fe-4S]2+ cluster + 2 S-Adenosyl-L-methionine + 2 Reduced [2Fe-2S] ferredoxin + 8 H+ <=> Dihydrolipoylprotein + [Fe-S] cluster scaffold protein + 2 Hydrogen sulfide + 4 Fe2+ + 2 L-Methionine + 2 5'-Deoxyadenosine + 2 Oxidized [2Fe-2S] ferredoxin (R12424, EC 2.8.1.8). Catalysed by lipoyl synthase: LIPA.

Further reactions:
OPC8-CoA <=> trans-2-Enoyl-OPC8-CoA. OPC8-CoA + FAD <=> trans-2-Enoyl-OPC8-CoA + FADH2 (R07888, EC 1.3.3.6). Catalysed by acyl-CoA oxidase: TGME49_315480, TGME49_247500, TGME49_231900.
3-Oxo-OPC8-CoA <=> OPC6-CoA. OPC6-CoA + Acetyl-CoA <=> CoA + 3-Oxo-OPC8-CoA (R07891, EC 2.3.1.16). Catalysed by acetyl-CoA acyltransferase 1: TGME49_273740.
OPC6-CoA <=> trans-2-Enoyl-OPC6-CoA. OPC6-CoA + FAD <=> trans-2-Enoyl-OPC6-CoA + FADH2 (R07892, EC 1.3.3.6). Catalysed by acyl-CoA oxidase: TGME49_315480, TGME49_247500, TGME49_231900.
3-Oxo-OPC6-CoA <=> OPC4-CoA. OPC4-CoA + Acetyl-CoA <=> CoA + 3-Oxo-OPC6-CoA (R07895, EC 2.3.1.16). Catalysed by acetyl-CoA acyltransferase 1: TGME49_273740.
OPC4-CoA <=> trans-2-Enoyl-OPC4-CoA. OPC4-CoA + FAD <=> trans-2-Enoyl-OPC4-CoA + FADH2 (R07896, EC 1.3.3.6). Catalysed by acyl-CoA oxidase: TGME49_315480, TGME49_247500, TGME49_231900.
3-Oxo-OPC4-CoA <=> (+)-7-Isojasmonic acid CoA. (+)-7-Isojasmonic acid CoA + Acetyl-CoA <=> CoA + 3-Oxo-OPC4-CoA (R07899, EC 2.3.1.16). Catalysed by acetyl-CoA acyltransferase 1: TGME49_273740.
Dolichyl phosphate <=> N-Acetyl-D-glucosaminyldiphosphodolichol. UDP-N-acetyl-alpha-D-glucosamine + Dolichyl phosphate <=> UMP + N-Acetyl-D-glucosaminyldiphosphodolichol (R05969, EC 2.7.8.15). Catalysed by UDP-N-acetylglucosamine--dolichyl-phosphate N-acetylglucosaminephosphotransferase: TGME49_244520 (7898314).
N-Acetyl-D-glucosaminyldiphosphodolichol <=> N,N'-Chitobiosyldiphosphodolichol. UDP-N-acetyl-D-glucosamine + N-Acetyl-D-glucosaminyldiphosphodolichol <=> UDP + N,N'-Chitobiosyldiphosphodolichol (R05970, EC 2.4.1.141). Catalysed by beta-1,4-N-acetylglucosaminyltransferase: TGME49_207070 (7895907).
N,N'-Chitobiosyldiphosphodolichol <=> (GlcNAc)2 (Man)1 (PP-Dol)1. GDP-D-mannose + N,N'-Chitobiosyldiphosphodolichol <=> GDP + G00003 (R05972, EC 2.4.1.142). Catalysed by beta-1,4-mannosyltransferase: TGME49_230590 (7900606).
(GlcNAc)2 (Man)1 (PP-Dol)1 <=> (GlcNAc)2 (Man)2 (PP-Dol)1. GDP-D-mannose + G00003 <=> GDP + G00004 (R05973, EC 2.4.1.132). Catalysed by alpha-1,3/alpha-1,6-mannosyltransferase: TGME49_227790 (7897640).
(GlcNAc)2 (Man)2 (PP-Dol)1 <=> (GlcNAc)2 (Man)3 (PP-Dol)1. GDP-D-mannose + G00004 <=> GDP + G00005 (R06238, EC 2.4.1.257). Catalysed by alpha-1,3/alpha-1,6-mannosyltransferase: TGME49_227790.
(Glc)1 (GlcNAc)2 (Man)9 (PP-Dol)1 <=> (Glc)2 (GlcNAc)2 (Man)9 (PP-Dol)1. Dolichyl D-glucosyl phosphate + G10598 <=> Dolichyl phosphate + G10599 (R06263, EC 2.4.1.265). Catalysed by alpha-1,3-glucosyltransferase: TGME49_314730 (7896068).
(Glc)2 (GlcNAc)2 (Man)9 (PP-Dol)1 <=> (Glc)3 (GlcNAc)2 (Man)9 (PP-Dol)1. Dolichyl D-glucosyl phosphate + G10599 <=> Dolichyl phosphate + G00008 (R06264, EC 2.4.1.256). Catalysed by alpha-1,2-glucosyltransferase: TGME49_263690 (7899588).
